One subsystem of Path2Models BMID000000141407, a genome-scale metabolic model of Nitrosomonas europaea (strain ATCC 19718 / NBRC 14298): 52 reactions and 62 genes.
The model assigns no subsystems; reactions are grouped by the KEGG pathway of their KEGG reaction, so a group may be only a fragment of its pathway. Arrows are two-way because the pipeline did not curate directions.

1. ATP:UMP phosphotransferase, EC 2.7.4.14, 2.7.4.22, 2.7.4.25, 2.7.4.4
   UDP + ADP <=> ATP + UMP(2-)  (intracellular)
   Genes: NE1716 or NE1963 or MetaCyc_GJNO_1747_MONOMER or MetaCyc_GJNO_2000_MONOMER

2. UMP:diphosphate phospho-alpha-D-ribosyltransferase, EC 2.4.2.9
   uracil + 5-phosphoribosyl diphosphate <=> diphosphate(3-) + UMP(2-)  (intracellular)
   Genes: NE1666 or MetaCyc_GJNO_1697_MONOMER

3. Orotidine-5'-phosphate:diphosphate phospho-alpha-D-ribosyl-transferase, EC 2.4.2.10
   orotate + 5-phosphoribosyl diphosphate <=> diphosphate(3-) + orotidine 5'-phosphate(3-)  (intracellular)
   Genes: NE1734 or MetaCyc_GJNO_1765_MONOMER

4. orotidine-5'-phosphate carboxy-lyase (UMP-forming), EC 4.1.1.23
   H(+) + orotidine 5'-phosphate(3-) <=> CO(2) + UMP(2-)  (intracellular)
   Genes: NE1959 or MetaCyc_GJNO_1996_MONOMER

5. Uridine 5'-monophosphate phosphohydrolase, EC 3.1.3.1, 3.1.3.2, 3.1.3.25, 3.1.3.31, 3.1.3.5, 3.1.4.16
   H2O + UMP(2-) <=> uridine + phosphate  (intracellular)
   Genes: NE0950

6. GTP:uridine 5'-phosphotransferase, EC 2.7.1.48
   H(+) + uridine + GTP <=> H(+) + GDP(2-) + UMP(2-)  (intracellular)

7. GTP:cytidine 5'-phosphotransferase, EC 2.7.1.-, 2.7.1.48
   H(+) + cytidine + GTP <=> H(+) + GDP(2-) + CMP  (intracellular)

8. Uridine triphosphate pyrophosphohydrolase, EC 3.1.3.31, 3.1.4.1, 3.6.1.19, 3.6.1.23, 3.6.1.8, 3.6.1.9
   H(+) + diphosphate(3-) + UMP(2-) <=> UTP (3-) + H2O  (intracellular)
   Genes: NE0277

9. UTP:RNA uridylyltransferase, EC 2.7.7.48, 2.7.7.52, 2.7.7.6
   diphosphate(3-) + A 3'-phosphopolynucleotide <=> UTP (3-) + A 3'-phosphopolynucleotide  (intracellular)
   Genes: NE0426 or NE2045 or NE2046 or NE2255

10. polyribonucleotide:phosphate uridylyltransferase, EC 2.7.7.8
   UDP + A 3'-phosphopolynucleotide <=> A 3'-phosphopolynucleotide + phosphate  (intracellular)
   Genes: NE0172

11. CTP:RNA cytidylyltransferase (DNA-directed), EC 2.7.7.48, 2.7.7.6
   A 3'-phosphopolynucleotide + CTP(3-) <=> diphosphate(3-) + A 3'-phosphopolynucleotide  (intracellular)
   Genes: NE0426 or NE2045 or NE2046 or NE2255

12. polyribonucleotide:phosphate cytidylyltransferase, EC 2.7.7.8
   CDP + A 3'-phosphopolynucleotide <=> A 3'-phosphopolynucleotide + phosphate  (intracellular)
   Genes: NE0172

13. Deoxycytidine triphosphate:DNA deoxynucleotidyltransferase (DNA-directed), EC 2.7.7.7
   diphosphate(3-) + DNA <=> dCTP(3-) + DNA  (intracellular)
   Genes: NE0002 or NE0141 or NE0433 or NE0442 or NE1137 or NE1468 or NE1978 or NE2180

14. ATP:dCDP phosphotransferase, EC 2.7.4.6
   H(+) + ATP + dCDP <=> dCTP(3-) + ADP  (intracellular)
   Genes: NE0144 or MetaCyc_GJNO_152_MONOMER

15. dCTP aminohydrolase, EC 3.5.4.13, 3.5.4.14
   H(+) + H2O + dCTP(3-) <=> NH4(+) + dUTP(3-)  (intracellular)
   Genes: NE0623 or MetaCyc_GJNO_643_MONOMER

16. dUTP nucleotidohydrolase, EC 3.6.1.19, 3.6.1.23
   H2O + dUTP(3-) <=> H(+) + diphosphate(3-) + dUMP  (intracellular)
   Genes: NE1462 or NE0277 or MetaCyc_GJNO_1492_MONOMER

17. ATP:dUMP phosphotransferase, EC 2.7.4.14, 2.7.4.22, 2.7.4.25, 2.7.4.4, 2.7.4.9, 2.7.4.-
   dUDP + ADP <=> dUMP + ATP  (intracellular)
   Genes: NE2181

18. 5,10-Methylenetetrahydrofolate:dUMP C-methyltransferase, EC 2.1.1.45
   (6R)-5,10-methylenetetrahydrofolate + dUMP <=> dTMP + dihydrofolate(2-)  (intracellular)
   Genes: NE0568 or MetaCyc_GJNO_588_MONOMER

19. ATP:dTMP phosphotransferase, EC 2.7.4.12, 2.7.4.9
   dTDP + ADP <=> dTMP + ATP  (intracellular)
   Genes: NE2181 or MetaCyc_GJNO_2222_MONOMER

20. Thymidylate 5'-phosphohydrolase, EC 3.1.3.35, 3.1.3.5
   H2O + dTMP <=> thymidine + phosphate  (intracellular)
   Genes: NE0950

21. ATP:thymidine 5'-phosphotransferase, EC 2.7.1.21
   H(+) + dTMP + ADP <=> ATP + thymidine  (intracellular)

22. thymidine:phosphate deoxy-alpha-D-ribosyltransferase, EC 2.4.2.2, 2.4.2.4
   thymidine + phosphate <=> thymine + 2-deoxy-alpha-D-ribose 1-phosphate(2-)  (intracellular)

23. deoxythymidine triphosphate:DNA deoxynucleotidyltransferase (DNA-directed), EC 2.7.7.7
   diphosphate(3-) + DNA <=> dTTP(3-) + DNA  (intracellular)
   Genes: NE0002 or NE0141 or NE0433 or NE0442 or NE1137 or NE1468 or NE1978 or NE2180

24. ATP:dTDP phosphotransferase, EC 2.7.4.6
   H(+) + dTDP + ATP <=> dTTP(3-) + ADP  (intracellular)
   Genes: NE0144 or MetaCyc_GJNO_152_MONOMER

25. ATP:dUDP phosphotransferase, EC 2.7.4.6
   H(+) + ATP + dUDP <=> dUTP(3-) + ADP  (intracellular)
   Genes: NE0144

26. CTP aminohydrolase, EC 3.5.4.13
   H(+) + H2O + CTP(3-) <=> UTP (3-) + NH4(+)  (intracellular)
   Genes: NE0623

27. UTP:ammonia ligase (ADP-forming), EC 6.3.4.2
   2 H(+) + CTP(3-) + ADP + phosphate <=> UTP (3-) + NH4(+) + ATP  (intracellular)
   Genes: NE1045

28. Cytosine aminohydrolase, EC 3.5.4.1
   H(+) + H2O + cytosine <=> NH4(+) + uracil  (intracellular)

29. Cytidine aminohydrolase, EC 3.5.4.5
   H(+) + H2O + cytidine <=> NH4(+) + uridine  (intracellular)

30. Uridine:phosphate alpha-D-ribosyltransferase, EC 2.4.2.2, 2.4.2.3
   uridine + phosphate <=> uracil + alpha-D-ribose 1-phosphate(2-)  (intracellular)

31. uracil hydro-lyase (adding D-ribose 5-phosphate;pseudouridine-5'-phosphate-forming), EC 3.2.-.-, 4.2.1.70
   H2O + pseudouridine 5'-phosphate(2-) <=> uracil + D-ribose 5-phosphate  (intracellular)
   Genes: MetaCyc_GJNO_454_MONOMER or MetaCyc_GJNO_524_MONOMER or MetaCyc_GJNO_711_MONOMER or MetaCyc_GJNO_783_MONOMER or MetaCyc_GJNO_1486_MONOMER

32. ATP:uridine 5'-phosphotransferase, EC 2.7.1.48
   H(+) + ADP + UMP(2-) <=> uridine + ATP  (intracellular)

33. ATP:UDP phosphotransferase, EC 2.7.4.6
   H(+) + UDP + ATP <=> UTP (3-) + ADP  (intracellular)
   Genes: NE0144 or MetaCyc_GJNO_152_MONOMER

34. UTP:L-glutamine amido-ligase (ADP-forming), EC 6.3.4.2
   2 H(+) + CTP(3-) + ADP + L-glutamate + phosphate <=> UTP (3-) + H2O + ATP + L-glutamine zwitterion  (intracellular)
   Genes: NE1045 or MetaCyc_GJNO_1068_MONOMER

35. hydrogen-carbonate:L-glutamine amido-ligase (ADP-forming, carbamate-phosphorylating), EC 6.3.5.5
   H2O + 2 ATP + L-glutamine zwitterion + bicarbonate <=> 2 H(+) + carbamoyl phosphate(2-) + 2 ADP + L-glutamate + phosphate  (intracellular)
   Genes: NE1661 or NE1662 or MetaCyc_GJNO_2465_MONOMER or MetaCyc_GJNO_1692_MONOMER or MetaCyc_GJNO_1693_MONOMER or MetaCyc_GJNO_1825_MONOMER

36. carbamoyl-phosphate:L-aspartate carbamoyltransferase, EC 2.1.3.2
   H(+) + N-carbamoyl-L-aspartate(2-) + phosphate <=> carbamoyl phosphate(2-) + L-aspartate(1-)  (intracellular)
   Genes: NE1665 or MetaCyc_GJNO_1696_MONOMER

37. (S)-dihydroorotate:fumarate oxidoreductase, EC 1.3.98.1
   orotate + succinate(2-) <=> (S)-dihydroorotate + fumarate(2-)  (intracellular)
   Genes: NE2221 or MetaCyc_GJNO_2265_MONOMER

38. (S)-dihydroorotate amidohydrolase, EC 3.5.2.3
   H2O + (S)-dihydroorotate <=> H(+) + N-carbamoyl-L-aspartate(2-)  (intracellular)
   Genes: NE0727 or NE1664 or MetaCyc_GJNO_747_MONOMER or MetaCyc_GJNO_1695_MONOMER

39. (S)-dihydroorotate:quinone oxidoreductase, EC 1.3.5.2
   orotate + a quinol <=> a quinone + (S)-dihydroorotate  (intracellular)
   Genes: NE2221

40. (S)-dihydroorotate:NAD+ oxidoreductase, EC 1.3.1.14, 1.3.3.2, 1.3.99.11
   H(+) + NADH(2-) + orotate <=> (S)-dihydroorotate + NAD(+)  (intracellular)
   Genes: NE2221 or MetaCyc_GJNO_2265_MONOMER

41. Cytidine-5'-monophosphate phosphohydrolase, EC 3.1.3.1, 3.1.3.2, 3.1.3.5
   H2O + CMP <=> cytidine + phosphate  (intracellular)
   Genes: NE0950

42. ATP:cytidine 5'-phosphotransferase, EC 2.7.1.-, 2.7.1.48, 2.7.1.76
   H(+) + CMP + ADP <=> ATP + cytidine  (intracellular)

43. ATP:pseudouridine 5'-phosphotransferase, EC 2.7.1.83
   H(+) + pseudouridine 5'-phosphate(2-) + ADP <=> ATP + pseudouridine  (intracellular)

44. 2'-Deoxyuridine 5'-diphosphate:oxidized-thioredoxin 2'-oxidoreductase, EC 1.17.4.1
   thioredoxin + UDP <=> thioredoxin disulfide + H2O + dUDP  (intracellular)
   Genes: NE2422 or NE2423 or MetaCyc_GJNO_2467_MONOMER or MetaCyc_GJNO_2468_MONOMER

45. NADPH:oxidized-thioredoxin oxidoreductase, EC 1.6.4.5, 1.8.1.9
   H(+) + thioredoxin disulfide + NADPH <=> thioredoxin + NADP(+)  (intracellular)
   Genes: NE1929 or MetaCyc_GJNO_1966_MONOMER

46. 2'-Deoxycytidine diphosphate:oxidized-thioredoxin 2'-oxidoreductase, EC 1.17.4.1
   thioredoxin + CDP <=> thioredoxin disulfide + H2O + dCDP  (intracellular)
   Genes: NE2422 or NE2423

47. ATP:dCMP phosphotransferase, EC 2.7.4.14, 2.7.4.25, 2.7.4.-
   dCDP + ADP <=> dCMP(2-) + ATP  (intracellular)
   Genes: NE1963 or MetaCyc_GJNO_2000_MONOMER

48. 2'-Deoxycytidine 5'-monophosphate phosphohydrolase, EC 3.1.3.-, 3.1.3.5
   H2O + dCMP(2-) <=> 2'-deoxycytidine + phosphate  (intracellular)
   Genes: NE0950

49. dCDP nucleotidohydrolase, EC 3.6.1.12, 3.6.1.15, 3.6.1.19, 3.6.1.6, 3.6.1.9
   H2O + dCDP <=> H(+) + dCMP(2-) + phosphate  (intracellular)
   Genes: NE1963

50. ATP:CDP phosphotransferase, EC 2.7.4.3, 2.7.4.6
   H(+) + CDP + ATP <=> CTP(3-) + ADP  (intracellular)
   Genes: NE0144 or MetaCyc_GJNO_152_MONOMER

51. CTP phosphohydrolase, EC 3.1.3.2, 3.1.3.8, 3.1.4.16, 3.1.4.37, 3.6.1.15, 3.6.1.28, 3.6.1.3, 3.6.1.5, 3.6.1.6, 3.6.1.9, 3.6.3.44, 3.6.4.1, 3.6.4.12, 3.6.4.13, 3.6.4.2, 3.6.4.8, 3.6.4.9
   H2O + CTP(3-) <=> H(+) + CDP + phosphate  (intracellular)

52. ATP:CMP phosphotransferase, EC 2.7.4.14, 2.7.4.25, 2.7.4.3
   CDP + ADP <=> ATP + CMP  (intracellular)
   Genes: NE1963 or MetaCyc_GJNO_2000_MONOMER

Genes: NE2422, NE2423, MetaCyc_GJNO_2467_MONOMER, MetaCyc_GJNO_2468_MONOMER, NE1716, NE1963, MetaCyc_GJNO_1747_MONOMER, MetaCyc_GJNO_2000_MONOMER, NE1661, NE1662, MetaCyc_GJNO_2465_MONOMER, MetaCyc_GJNO_1692_MONOMER, MetaCyc_GJNO_1693_MONOMER, MetaCyc_GJNO_1825_MONOMER, NE1665, MetaCyc_GJNO_1696_MONOMER, NE0727, NE1664, MetaCyc_GJNO_747_MONOMER, MetaCyc_GJNO_1695_MONOMER, NE2221, MetaCyc_GJNO_2265_MONOMER, NE1734, MetaCyc_GJNO_1765_MONOMER, NE0172, NE0426, NE2045, NE2046, NE2255, NE0144, MetaCyc_GJNO_152_MONOMER, NE0623, NE1045, MetaCyc_GJNO_1068_MONOMER, NE1666, MetaCyc_GJNO_1697_MONOMER, NE0950, NE1929, MetaCyc_GJNO_1966_MONOMER, MetaCyc_GJNO_643_MONOMER, NE0002, NE0141, NE0433, NE0442, NE1137, NE1468, NE1978, NE2180, NE1462, NE0277, MetaCyc_GJNO_1492_MONOMER, NE2181, NE0568, MetaCyc_GJNO_588_MONOMER, MetaCyc_GJNO_2222_MONOMER, NE1959, MetaCyc_GJNO_1996_MONOMER, MetaCyc_GJNO_454_MONOMER, MetaCyc_GJNO_524_MONOMER, MetaCyc_GJNO_711_MONOMER, MetaCyc_GJNO_783_MONOMER, MetaCyc_GJNO_1486_MONOMER

Subsystem: Pyrimidine metabolism